Path2Models BMID000000141632: Reactions with no subsystem (part 1 of 6)
Organism: Vibrio fischeri (strain ATCC 700601 / ES114)
796 reactions and 619 genes.

reaction | equation | compartment | EC | gene rule | PMID
MNXR17316_i: R07462 | C15814 <=> C15815 | intracellular | 2.7.7.73 | VF_RS00180 [VF_0034] | -
MNXR17319_i: R07465 | 2-iminoacetate + C15815 + L-tyrosine zwitterion <=> 4-methyl-5-(2-phosphonatooxyethyl)thiazole(2-) | intracellular | - | VF_RS00190 [VF_0035] | -
MNXR17318_i: R07464 | 4-methyl-5-(2-phosphonatooxyethyl)thiazole(2-) <=> C15815 + 1-deoxy-D-xylulose 5-phosphate(2-) + L-tyrosine zwitterion | intracellular | - | VF_RS00190 [VF_0035] or thiH [VF_0036] | -
MNXR24802_i | 2-iminoacetate + 1-deoxy-D-xylulose 5-phosphate(2-) + a thiocarboxy-adenylated-[ThiS-Protein] <=> a ThiS sulfur-carrier protein + 2 H2O + (R,Z)- 2-(2-carboxy-4-methylthiazol-5(2H)-ylidene)ethyl phosphate | intracellular | 2.8.1.10 | MetaCyc_GIWP_37_MONOMER | -
MNXR24017_i | diphosphate(3-) + a carboxy-adenylated-[ThiS sulfur-carrier protein] <=> a ThiS sulfur-carrier protein + ATP | intracellular | 2.7.7.73 | - | -
MNXR62641_i | 2 H(+) + 2-Methyl-4-amino-5-hydroxymethylpyrimidine diphosphate + (R,Z)- 2-(2-carboxy-4-methylthiazol-5(2H)-ylidene)ethyl phosphate <=> diphosphate(3-) + CO(2) + thiamine(1+) monophosphate(2-) | intracellular | 2.5.1.3 | MetaCyc_GIWP_3065_MONOMER or MetaCyc_GIWP_34_MONOMER | -
MNXR4132_i: pyruvate:NAD+ 2-oxidoreductase (CoA-acetylating) | CoA + pyruvate + NAD(+) <=> NADH(2-) + CO(2) + acetyl-CoA(4-) | intracellular | 1.2.1.-, 1.2.1.51, 1.2.4.1, 1.8.1.4, 2.3.1.12 | pflB [VF_1590] or lpdA [VF_2178] or aceF [VF_2179] or aceE [VF_2181] or VF_RS11945 [VF_2301] or pflB [VF_A0142] or MetaCyc_GIWP_2306_MONOMER | -
MNXR48676_i: Acetyl-CoA:carbon-dioxide ligase (ADP-forming) | acetyl-CoA(4-) + Carboxybiotin-carboxyl-carrier protein <=> malonyl-CoA(5-) + Holo-[carboxylase] | intracellular | 6.4.1.2 | accD [VF_1695] or accA [VF_1946] or accB [VF_2386] or accC [VF_2387] | -
MNXR48675_i: biotin-carboxyl-carrier-protein:carbon-dioxide ligase (ADP-forming) | ATP + bicarbonate + Holo-[carboxylase] <=> Carboxybiotin-carboxyl-carrier protein + ADP + phosphate | intracellular | 6.3.4.14 | accC [VF_2387] or accD [VF_1695] or accA [VF_1946] or accB [VF_2386] | -
MNXR22325_i | CoA + 3,22-dioxochol-4-en-24-oyl-CoA <=> acetyl-CoA(4-) + 3-oxo-23,24-bisnorchol-4-en-22-oyl-CoA | intracellular | 2.3.1.16 | MetaCyc_GIWP_24_MONOMER or MetaCyc_GIWP_1915_MONOMER | -
MNXR61853_i | CoA + a [methyl-Co(III) corrinoid Fe-S protein] + carbon monoxide <=> acetyl-CoA(4-) + a [Co(I) corrinoid Fe-S protein] | intracellular | 2.3.1.169 | - | -
MNXR20546_i | 5-methyltetrahydrofolate(2-) + a [Co(I) corrinoid Fe-S protein] <=> (6S)-5,6,7,8-tetrahydrofolate + a [methyl-Co(III) corrinoid Fe-S protein] | intracellular | 2.1.1.258 | - | -
MNXR18591_i: R09093 | (6R)-5,10-methylenetetrahydrofolate + H2O <=> formaldehyde + (6S)-5,6,7,8-tetrahydrofolate | intracellular | - | - | -
MNXR4427_i: methanol:hydrogen-peroxide oxidoreductase | 2 H2O + formaldehyde <=> methanol + hydrogen peroxide | intracellular | 1.11.1.21, 1.11.1.6, 1.11.1.7 | katE2 [VF_A0009] | -
MNXR63976_i | H2O + methyl β-D-glucoside 6-phosphate <=> methanol + beta-D-glucose 6-phosphate(2-) | intracellular | 3.2.1.86 | MetaCyc_GIWP_639_MONOMER | -
MNXR61839_i | H2O + 6-phosphonato-beta-D-glucosyl-(1->4)-D-glucose(2-) <=> beta-D-glucose + beta-D-glucose 6-phosphate(2-) | intracellular | 3.2.1.86 | MetaCyc_GIWP_639_MONOMER | -
MNXR39730_i | beta-D-glucose + alpha-maltotetraose <=> alpha-maltotriose + beta-maltose | intracellular | 2.4.1.25 | MetaCyc_GIWP_3564_MONOMER | -
MNXR39720_i | H2O + alpha-maltotriose <=> beta-maltose + alpha-D-glucose | intracellular | 3.2.1.20 | MetaCyc_GIWP_2162_MONOMER | -
MNXR62566_i | linear maltodextrin + alpha-D-glucose <=> linear maltodextrin + beta-maltose | intracellular | 2.4.1.25 | MetaCyc_GIWP_3564_MONOMER | -
MNXR59286_i: 1,4-alpha-D-Glucan:orthophosphate alpha-D-glucosyltransferase | linear maltodextrin + phosphate <=> linear maltodextrin + alpha-D-glucose 1-phosphate(2-) | intracellular | 2.4.1.1 | MetaCyc_GIWP_3565_MONOMER | -
MNXR37313_i | beta-D-glucose 1-phosphate(2-) <=> alpha-D-glucose 1-phosphate(2-) | intracellular | - | - | -
MNXR33042_i: D-Glucose-1-phosphate phosphohydrolase | H2O + alpha-D-glucose 1-phosphate(2-) <=> D-glucopyranose + phosphate | intracellular | 3.1.3.10 | - | -
MNXR62592_i | alpha-maltotriose + glucan <=> D-glucopyranose + glucan | intracellular | 2.4.1.25 | MetaCyc_GIWP_3564_MONOMER | -
MNXR37629_i | a long-linear glucan + phosphate <=> a long-linear glucan + alpha-D-glucose 1-phosphate(2-) | intracellular | 2.4.1.1 | MetaCyc_GIWP_3565_MONOMER | -
MNXR22483_i | a long-linear glucan + alpha-D-glucose <=> a short glucan | intracellular | 2.4.1.25 | MetaCyc_GIWP_3564_MONOMER | -
MNXR22480_i | H2O + a long-linear glucan <=> a short glucan | intracellular | 3.2.1.1 | MetaCyc_GIWP_17_MONOMER or MetaCyc_GIWP_1192_MONOMER | -
MNXR37145_i | alpha-maltotetraose + alpha-D-glucose 1-phosphate(2-) <=> glycogen + phosphate | intracellular | 2.4.1.1 | MetaCyc_GIWP_3565_MONOMER | -
MNXR22897_i | glycogen <=> a glucosylated glycogenin | intracellular | 2.4.1.18 | MetaCyc_GIWP_3563_MONOMER | -
MNXR61970_i | alpha-D-glucose <=> glycogen | intracellular | 2.4.1.18 | MetaCyc_GIWP_3563_MONOMER | -
MNXR61973_i | limit dextrin + alpha-D-glucose 1-phosphate(2-) <=> glycogen + phosphate | intracellular | 2.4.1.1 | MetaCyc_GIWP_3565_MONOMER | -
MNXR37839_i | alpha-D-glucose 1-phosphate(2-) <=> a debranched limit dextrin + phosphate | intracellular | 2.4.1.1 | MetaCyc_GIWP_3565_MONOMER | -
MNXR19762_i | beta-D-glucose + a debranched limit dextrin <=> a limit dextrin with short branches + H2O | intracellular | 3.2.1.33 | MetaCyc_GIWP_2161_MONOMER | -
MNXR63669_i | limit dextrin <=> a limit dextrin with short branches | intracellular | 2.4.1.25 | MetaCyc_GIWP_3564_MONOMER | -
MNXR63884_i | H2O + limit dextrin <=> alpha-maltotetraose + a debranched limit dextrin | intracellular | 3.2.1.33 | MetaCyc_GIWP_3556_MONOMER or MetaCyc_GIWP_2161_MONOMER | -
MNXR39737_i | alpha-maltotriose + alpha-D-glucose 1-phosphate(2-) <=> alpha-maltotetraose + phosphate | intracellular | 2.4.1.1 | MetaCyc_GIWP_3565_MONOMER | -
MNXR37560_i | a linear malto-oligosaccharide + phosphate <=> a linear malto-oligosaccharide + alpha-D-glucose 1-phosphate(2-) | intracellular | 2.4.1.1 | MetaCyc_GIWP_3565_MONOMER | -
MNXR63885_i | phosphate + alpha-D-glucose <=> alpha-D-glucose 1-phosphate(2-) + alpha-D-glucose | intracellular | 2.4.1.1 | MetaCyc_GIWP_3565_MONOMER | -
MNXR61869_i | H2O + alpha-D-glucose <=> alpha-maltopentaose + alpha-D-glucose | intracellular | 3.2.1.1 | MetaCyc_GIWP_17_MONOMER or MetaCyc_GIWP_1192_MONOMER | -
MNXR63373_i | alpha-D-glucose <=> starch | intracellular | 2.4.1.18 | MetaCyc_GIWP_3563_MONOMER | -
MNXR19727_i | alpha-maltose <=> starch + H2O | intracellular | 3.2.1.1, 3.2.1.133 | MetaCyc_GIWP_2162_MONOMER | -
MNXR61672_i | starch + H2O <=> glucose + beta-maltose | intracellular | 3.2.1.1 | MetaCyc_GIWP_17_MONOMER or MetaCyc_GIWP_1192_MONOMER | -
MNXR61721_i | H2O + a dextran <=> glucose | intracellular | 3.2.1.70 | MetaCyc_GIWP_3485_MONOMER | -
MNXR37180_i | CoA + 1-O-acetylmaltose <=> acetyl-CoA(4-) + beta-maltose | intracellular | 2.3.1.79 | MetaCyc_GIWP_1398_MONOMER or MetaCyc_GIWP_3672_MONOMER or MetaCyc_GIWP_3792_MONOMER | -
MNXR61852_i | H(+) + ADP + phosphate + malonyl-CoA <=> acetyl-CoA(4-) + ATP + bicarbonate | intracellular | 6.4.1.2 | MetaCyc_GIWP_1791_MONOMER or MetaCyc_GIWP_2048_MONOMER or MetaCyc_GIWP_2514_MONOMER or MetaCyc_GIWP_2515_MONOMER | -
MNXR62331_i | H(+) + NADH(2-) + bicarbonate + propanoyl-CoA <=> CoA + H2O + NAD(+) + (S)-methylmalonate semialdehyde | intracellular | 1.2.1.27 | MetaCyc_GIWP_2407_MONOMER | -
RXN-14056 | (R)-methylmalonate-semialdehyde <=> (S)-methylmalonate semialdehyde | intracellular | - | - | -
MNXR595_i: 2-Oxoglutarate dehydrogenase complex | CoA + 2-oxoglutarate + NAD(+) <=> NADH(2-) + CO(2) + succinyl-CoA(5-) | intracellular | 1.2.1.52, 1.2.4.2, 1.8.1.4, 2.3.1.61 | sucA [VF_0823] or odhB [VF_0824] or lpdA [VF_2178] or VF_RS11945 [VF_2301] | -
MNXR48458_i: 2-oxoglutarate:[dihydrolipoyllysine-residue succinyltransferase]-lipoyllysine 2-oxidoreductase (decarboxylating, acceptor-succinylating) | 2 H(+) + 2-oxoglutarate + Enzyme N6-(lipoyl)lysine <=> CO(2) + [Dihydrolipoyllysine-residue succinyltransferase] S-succinyldihydrolipoyllysine | intracellular | 1.2.4.2 | sucA [VF_0823] or odhB [VF_0824] or lpdA [VF_2178] or VF_RS11945 [VF_2301] | -
MNXR55423_i: R09094 | H(+) + formate <=> CO(2) + H2 | intracellular | - | VF_RS07000 [VF_1358] or fdh3B [VF_1359] or VF_RS07010 [VF_1360] or fdhF [VF_A0251] or MetaCyc_GIWP_1421_MONOMER | -
MNXR5662_i: RXN-13158.c | NAD(+) + (2R,3S)-3-isopropylmalate(2-) <=> NADH(2-) + CO(2) + 4-methyl-2-oxopentanoate | intracellular | 1.1.1.85 | leuB [VF_0294] or MetaCyc_GIWP_290_MONOMER | -
MNXR61463_i | H(+) + 3-methyl-2-oxobutanoate + an [apo BCAA dehydrogenase E2 protein] N6-lipoyl-L-lysine <=> an [apo BCAA dehydrogenase E2 protein] N6-S-[2-methylpropanoyl]dihydrolipoyl-L-lysine + CO(2) | intracellular | 1.2.4.4 | - | -
MNXR19382_i | isobutyryl-CoA + an [apo BCAA dehydrogenase E2 protein] N6-dihydrolipoyl-L-lysine <=> an [apo BCAA dehydrogenase E2 protein] N6-S-[2-methylpropanoyl]dihydrolipoyl-L-lysine + CoA | intracellular | 2.3.1.168 | - | -
MNXR64009_i | a cis-delta17-C36:1-[acp] + a malonyl-[acp] <=> a cis-delta19-3-oxo-C38:1-[acp] + CO(2) + holo-[acyl-carrier protein] | intracellular | 2.3.1.41 | MetaCyc_GIWP_906_MONOMER or MetaCyc_GIWP_909_MONOMER or MetaCyc_GIWP_1797_MONOMER or MetaCyc_GIWP_1839_MONOMER or MetaCyc_GIWP_1843_MONOMER | -
MNXR64012_i | H(+) + a cis-delta19-3-oxo-C38:1-[acp] + NADPH <=> a cis-delta19-3-hydroxyC38:1-[acp] + NADP(+) | intracellular | 1.1.1.100 | - | -
MNXR1262_i | H(+) + cobalt-precorrin-6A + NADPH <=> cobalt-precorrin-6B + NADP(+) | intracellular | - | - | -
MNXR17541_i | H(+) + S-adenosyl-L-homocysteine + cobalt-precorrin-7 <=> S-adenosyl-L-methionine + cobalt-precorrin-6B | intracellular | 2.1.1.- | - | -
MNXR1632_i | H(+) + S-adenosyl-L-homocysteine + ubiquinol-8 <=> S-adenosyl-L-methionine + 3-demethylubiquinol-8 | intracellular | 2.1.1.64 | MetaCyc_GIWP_1264_MONOMER | -
MNXR62055_i | H2O + 3-demethylubiquinol-8 + an oxidized electron acceptor <=> 5-methoxy-2-methyl-3-octaprenylhydroquinone + AH2 + dioxygen | intracellular | 1.14.-.- | MetaCyc_GIWP_795_MONOMER | -
MNXR36762_i | H(+) + 5-methoxy-2-methyl-3-octaprenylhydroquinone + S-adenosyl-L-homocysteine <=> S-adenosyl-L-methionine + 6-methoxy-2-octaprenylhydroquinone | intracellular | 2.1.1.201 | MetaCyc_GIWP_46_MONOMER | -
MNXR36761_i | H2O + NADP(+) + 6-methoxy-2-octaprenylhydroquinone <=> H(+) + 2-methoxy-6-(all-trans-octaprenyl)phenol + dioxygen + NADPH | intracellular | 1.14.13.- | MetaCyc_GIWP_2212_MONOMER or MetaCyc_GIWP_2213_MONOMER | -
MNXR22261_i | H(+) + 2-iminoacetate + hydrogen peroxide <=> glycine + dioxygen | intracellular | 1.4.3.19 | MetaCyc_GIWP_2993_MONOMER | -
MNXR63160_i | H2O + 4-hydroxy-2-nonenal-[Cys-Gly] conjugate <=> glycine + 4-hydroxy-2-nonenal-[L-Cys] conjugate | intracellular | 3.4.11.2 | MetaCyc_GIWP_3828_MONOMER or MetaCyc_GIWP_1345_MONOMER | -
MNXR36124_i | S-alkyl-L-cysteine + glycine <=> a [Cys-Gly]-S-conjugate + H2O | intracellular | 3.4.11.2 | MetaCyc_GIWP_3828_MONOMER or MetaCyc_GIWP_1345_MONOMER | -
MNXR20389_i | glycine + a [glycine-cleavage complex H protein] N6-lipoyl-L-lysine <=> a [glycine-cleavage complex H protein] N6-aminomethyldihydrolipoyl-L-lysine + CO(2) | intracellular | 1.4.4.2 | MetaCyc_GIWP_3599_MONOMER or MetaCyc_GIWP_3455_MONOMER | -
MNXR20390_i | a [glycine-cleavage complex H protein] N6-aminomethyldihydrolipoyl-L-lysine + (6S)-5,6,7,8-tetrahydrofolate <=> a [glycine-cleavage complex H protein] N6-dihydrolipoyl-L-lysine + NH4(+) + (6R)-5,10-methylenetetrahydrofolate | intracellular | 2.1.2.10 | MetaCyc_GIWP_3452_MONOMER | -
MNXR23378_i | H(+) + NADH(2-) + a [glycine-cleavage complex H protein] N6-lipoyl-L-lysine <=> a [glycine-cleavage complex H protein] N6-dihydrolipoyl-L-lysine + NAD(+) | intracellular | 1.8.1.4 | - | -
MNXR2968_i: L-Histidinol:NAD+ oxidoreductase | 3 H(+) + 2 NADH(2-) + L-histidine zwitterion <=> L-histidinol(1+) + H2O + 2 NAD(+) | intracellular | 1.1.1.23 | hisD [VF_1013] or MetaCyc_GIWP_1069_MONOMER | -
MNXR8926_i: Secondary_alcohol:NAD+ oxidoreductase | H(+) + NADH(2-) + ketone <=> a secondary alcohol + NAD(+) | intracellular | 1.1.1.1, 1.1.1.- | MetaCyc_GIWP_1772_MONOMER or MetaCyc_GIWP_23_MONOMER or MetaCyc_GIWP_968_MONOMER or MetaCyc_GIWP_1248_MONOMER | -
MNXR62045_i | 5 H(+) + NADH(2-) + L-glutamine residue <=> 4 H(+) + an ubiquinol + NAD(+) | intracellular | 1.6.5.3 | - | -
MNXR61449_i | 2 a reduced c-type cytochrome + L-glutamine residue <=> an ubiquinol + 2 ferricytochrome c | intracellular | 1.10.2.2 | MetaCyc_GIWP_2343_MONOMER or MetaCyc_GIWP_2344_MONOMER | -
MNXR63948_i | (S)-dihydroorotate + L-glutamine residue <=> an ubiquinol + orotate | intracellular | 1.3.5.2, 1.3.99.11 | MetaCyc_GIWP_1348_MONOMER | -
MNXR61961_i | beta-D-glucose + L-glutamine residue <=> an ubiquinol + D-glucono-1,5-lactone | intracellular | 1.1.5.2 | - | -
MNXR63900_i | L-glutamine residue + sn-glycerol 3-phosphate(2-) <=> an ubiquinol + glycerone phosphate | intracellular | 1.1.5.3 | MetaCyc_GIWP_2991_MONOMER or MetaCyc_GIWP_3894_MONOMER or MetaCyc_GIWP_3895_MONOMER or MetaCyc_GIWP_3896_MONOMER or MetaCyc_GIWP_3897_MONOMER or MetaCyc_GIWP_3898_MONOMER or MetaCyc_GIWP_3899_MONOMER | -
MNXR62271_i | ethanol + L-glutamine residue <=> an ubiquinol + acetaldehyde | intracellular | 1.1.5.5 | MetaCyc_GIWP_1772_MONOMER | -
MNXR64189_i | succinate(2-) + L-glutamine residue <=> an ubiquinol + fumarate(2-) | intracellular | 1.3.5.1 | MetaCyc_GIWP_871_MONOMER | -
MNXR63940_i | nitrite + H2O + L-glutamine residue <=> an ubiquinol + nitrate | intracellular | 1.7.99.4 | MetaCyc_GIWP_2007_MONOMER | -
MNXR3850_i: nitric oxide, NADPH2:oxygen oxidoreductase | H(+) + 2 nitrate + NADP(+) <=> 2 nitric oxide + 2 dioxygen + NADPH | intracellular | 1.14.12.17 | MetaCyc_GIWP_2442_MONOMER | -
MNXR63083_i | 3 H(+) + a reduced c-type cytochrome + nitric oxide <=> ferricytochrome c + hydroxylamine | intracellular | 1.7.2.- | - | -
MNXR61976_i | H2O + 2 ferricytochrome c + hydroxylamine <=> 5 H(+) + nitrite + 2 a reduced c-type cytochrome | intracellular | 1.7.2.- | - | -
MNXR62050_i | H2O + 2 ferricytochrome c + dinitrogen oxide <=> 2 H(+) + 2 a reduced c-type cytochrome + 2 nitric oxide | intracellular | 1.7.2.5 | MetaCyc_GIWP_1883_MONOMER or MetaCyc_GIWP_1884_MONOMER | -
MNXR61915_i | 2 H2O + 2 ferricytochrome c <=> 2 a reduced c-type cytochrome + hydrogen peroxide | intracellular | 1.11.1.5 | MetaCyc_GIWP_2167_MONOMER | -
MNXR63084_i | a reduced c-type cytochrome + an oxidized cytochrome c554 <=> a reduced cytochrome c554 + ferricytochrome c | intracellular | - | - | -
MNXR64192_i | H2O + 2 ferricytochrome c + HSO(3)(-) <=> 2 a reduced c-type cytochrome + sulfate | intracellular | 1.8.2.1 | MetaCyc_GIWP_1134_MONOMER | -
MNXR61914_i | 2 H2O + 4 ferricytochrome c <=> 4 a reduced c-type cytochrome + dioxygen | intracellular | 1.9.3.1 | MetaCyc_GIWP_818_MONOMER or MetaCyc_GIWP_1362_MONOMER or MetaCyc_GIWP_1363_MONOMER or MetaCyc_GIWP_1365_MONOMER | -
MNXR62554_i | H2O + 2 ferricytochrome c + dinitrogen <=> 2 H(+) + 2 a reduced c-type cytochrome + dinitrogen oxide | intracellular | 1.7.2.4 | - | -
MNXR61472_i | H2O + 2 ferricytochrome c + trimethylamine <=> 2 H(+) + 2 a reduced c-type cytochrome + trimethylamine N-oxide | intracellular | 1.7.2.3 | MetaCyc_GIWP_2932_MONOMER or MetaCyc_GIWP_2931_MONOMER or MetaCyc_GIWP_3042_MONOMER or MetaCyc_GIWP_3748_MONOMER | -
MNXR62051_i | H2O + nitric oxide + ferricytochrome c <=> 2 H(+) + nitrite + a reduced c-type cytochrome | intracellular | 1.7.2.1 | - | -
MNXR61471_i | 7 H(+) + nitrite + 6 a reduced c-type cytochrome <=> NH4(+) + 2 H2O + 6 ferricytochrome c | intracellular | 1.7.2.2 | MetaCyc_GIWP_1628_MONOMER | -
MNXR14767_i: Cystathionine L-homocysteine-lyase (deaminating) | H2O + cystathionine <=> homocysteine zwitterion + NH4(+) + pyruvate | intracellular | 4.4.1.8 | VF_RS06150 [VF_1186] or VF_RS06495 [VF_1253] or VF_RS08930 [VF_1718] | -
MNXR24220_i | 7 H(+) + nitrite + 6 a reduced cytochrome c552 <=> 6 an oxidized cytochrome c552 + NH4(+) + 2 H2O | intracellular | 1.7.2.2 | MetaCyc_GIWP_1625_MONOMER | -
MNXR61178_i: ammonia monooxygenase | H2O + hydroxylamine + an oxidized electron acceptor <=> NH4(+) + AH2 + dioxygen | intracellular | 1.14.99.39 | - | -
MNXR56677_i: succinate:acceptor oxidoreductase | AH2 + fumarate(2-) <=> succinate(2-) + an oxidized electron acceptor | intracellular | 1.3.99.1 | sdhC [VF_0819] or sdhD [VF_0820] or sdhA [VF_0821] or VF_RS04310 [VF_0822] or frdA [VF_2334] or VF_RS12155 [VF_2335] or frdC [VF_2336] or frdD [VF_2337] or MetaCyc_GIWP_2470_MONOMER or MetaCyc_GIWP_868_MONOMER or MetaCyc_GIWP_869_MONOMER or MetaCyc_GIWP_870_MONOMER or MetaCyc_GIWP_871_MONOMER or MetaCyc_GIWP_2467_MONOMER or MetaCyc_GIWP_2468_MONOMER or MetaCyc_GIWP_2469_MONOMER | -
MNXR62088_i | (O(3)S.S.SO(3))(2-) + AH2 + HSO(3)(-) <=> trioxidosulfanidosulfate(1-) + 2 HSO(3)(-) + an oxidized electron acceptor | intracellular | - | - | -
MNXR56711_i: AMP,sulfite:acceptor oxidoreductase (adenosine-5'-phosphosulfate-forming) | 2 H(+) + AMP + HSO(3)(-) + an oxidized electron acceptor <=> AH2 + adenosine 5'-phosphosulfate | intracellular | 1.8.99.2 | MetaCyc_GIWP_1039_MONOMER | -
MNXR56715_i: ammonia:acceptor oxidoreductase | AH2 + hydroxylamine <=> NH4(+) + H2O + an oxidized electron acceptor | intracellular | 1.7.99.1 | MetaCyc_GIWP_3617_MONOMER | -
MNXR63289_i | H(+) + 2-acetyllactate + an oxidized electron acceptor <=> CO(2) + butane-2,3-dione + AH2 | intracellular | - | - | -
MNXR57340_i: formate:acceptor oxidoreductase | H(+) + formate + an oxidized electron acceptor <=> CO(2) + AH2 | intracellular | 1.1.99.33 | MetaCyc_GIWP_1428_MONOMER | -
MNXR57817_i: hydrogen:(acceptor) oxidoreductase | AH2 <=> an oxidized electron acceptor + H2 | intracellular | 1.12.1.2, 1.12.2.1, 1.12.99.6 | MetaCyc_GIWP_3881_MONOMER | -
MNXR62003_i | AH2 + 3'-ketolactose <=> an oxidized electron acceptor + alpha-lactose | intracellular | 1.1.99.13 | - | -
MNXR62680_i | AH2 + (2E)-3-[(3aS,4S,5R,7aS)-5-hydroxy-7a-methyl-1-oxo-octahydro-1H-inden-4-yl]prop-2-enoyl-CoA <=> 5-hydroxy-3-[(3aS,4S,5R,7aS)-7a-methyl-1,5-dioxo-octahydro-1H-inden-4-yl]propanoyl-CoA + an oxidized electron acceptor | intracellular | 1.3.99.- | - | -
MNXR22342_i | H(+) + NADPH + 3-[(3aS,4S,7aS)-7a-methyl-1,5-dioxo-octahydro-1H-inden-4-yl]propanoyl-CoA <=> 5-hydroxy-3-[(3aS,4S,5R,7aS)-7a-methyl-1,5-dioxo-octahydro-1H-inden-4-yl]propanoyl-CoA + NADP(+) | intracellular | 1.1.1.145 | - | -
MNXR62742_i | H(+) + NADPH + a 3-oxo-docosapentaenoyl [acp] <=> NADP(+) + 3R-hydroxy-docosapentaenoyl [acp] | intracellular | 1.1.1.100 | - | -
MNXR23888_i | H(+) + a 3-oxo-petroslinoyl-[acp] + NADPH <=> a (R)-3-hydroxypetroselinoyl-[acp] + NADP(+) | intracellular | 1.1.1.100 | - | -
MNXR64056_i | H(+) + a cis,cis-delta7,25-3-oxo-C44:2-[acp] + NADPH <=> a cis,cis-delta7,25-3-hydroxyC44:2-[acp] + NADP(+) | intracellular | 1.1.1.100 | MetaCyc_GIWP_908_MONOMER or MetaCyc_GIWP_1841_MONOMER | -
MNXR23871_i | H(+) + NADPH + a 3-oxo-decanoyl-[acp] <=> NADP(+) + an (R)-3-hydroxydecanoyl-[acp] | intracellular | 1.1.1.100 | - | -
MNXR20342_i | H2O + a trans-Δ2-decenoyl-[acp] <=> an (R)-3-hydroxydecanoyl-[acp] | intracellular | 4.2.1.59 | - | -
MNXR64039_i | H(+) + a cis-delta13-3-oxo-C32:1-[acp] + NADPH <=> a cis-delta13-3-hydroxyC32:1-[acp] + NADP(+) | intracellular | 1.1.1.100 | - | -
MNXR64025_i | H(+) + a cis,cis-delta17,35-3-oxo-C54:2-[acp] + NADPH <=> a cis,cis-delta17,35-3-hydroxyC54:2-[acp] + NADP(+) | intracellular | 1.1.1.100 | MetaCyc_GIWP_908_MONOMER or MetaCyc_GIWP_1841_MONOMER | -
MNXR64051_i | H(+) + a cis-delta15-3-oxo-C34:1-[acp] + NADPH <=> a cis-delta15-3-hydroxyC34:1-[acp] + NADP(+) | intracellular | 1.1.1.100 | - | -
MNXR64080_i | H(+) + a cis-delta5-3-oxo-C24:1-[acp] + NADPH <=> a cis-delta5-3-hydroxyC24:1-[acp] + NADP(+) | intracellular | 1.1.1.100 | - | -
MNXR64059_i | H(+) + a cis,cis-delta19,37-3-oxo-C56:2-[acp] + NADPH <=> a cis,cis-delta19,37-3-hydroxy-C56:2-[acp] + NADP(+) | intracellular | 1.1.1.100 | MetaCyc_GIWP_908_MONOMER or MetaCyc_GIWP_1841_MONOMER | -
MNXR64058_i | H(+) + a cis,cis-delta5,17-3-oxo-C36:2-[acp] + NADPH <=> a cis,cis-delta5,17-3-hydroxyC36:2[acp] + NADP(+) | intracellular | 1.1.1.100 | MetaCyc_GIWP_908_MONOMER or MetaCyc_GIWP_1841_MONOMER | -
MNXR23932_i | H(+) + a 3-oxo-stearoyl-[acp] + NADPH <=> a (R)-3-hydroxystearoyl-[acp] + NADP(+) | intracellular | 1.1.1.100 | - | -
MNXR23933_i | a trans-octadec-2-enoyl-[acp] + H2O <=> a (R)-3-hydroxystearoyl-[acp] | intracellular | 4.2.1.59 | - | -
MNXR64017_i | H(+) + a cis,cis-delta15,33-3-oxo-C52:2-[acp] + NADPH <=> a cis,cis-delta15,33-3-hydroxy C52:2-[acp] + NADP(+) | intracellular | 1.1.1.100 | MetaCyc_GIWP_908_MONOMER or MetaCyc_GIWP_1841_MONOMER | -
MNXR23874_i | H(+) + NADPH + a 3-oxo-dodecanoyl-[acp] <=> a (R)-3-hydroxydodecanoyl-[acp] + NADP(+) | intracellular | 1.1.1.100 | - | -
MNXR23875_i | H2O + a trans dodec-2-enoyl-[acp] <=> a (R)-3-hydroxydodecanoyl-[acp] | intracellular | 4.2.1.59 | - | -
MNXR64075_i | H(+) + a cis,cis-delta11,23-3-oxo-C42:2-[acp] + NADPH <=> a cis,cis-delta11,23-3-hydroxyC42:2-[acp] + NADP(+) | intracellular | 1.1.1.100 | MetaCyc_GIWP_908_MONOMER or MetaCyc_GIWP_1841_MONOMER | -
MNXR64024_i | H(+) + a cis,cis-delta5,23-3-oxo-C42:2-[acp] + NADPH <=> a cis,cis-delta5,23-3-hydroxyC42:2-[acp] + NADP(+) | intracellular | 1.1.1.100 | MetaCyc_GIWP_908_MONOMER or MetaCyc_GIWP_1841_MONOMER | -
MNXR23894_i | H(+) + a cis-vaccen-2-enoyl-[acp] + NADPH <=> a cis-vaccenoyl-[acp] + NADP(+) | intracellular | - | - | -
MNXR37890_i | H(+) + cis-vaccenate + holo-[acyl-carrier protein] <=> a cis-vaccenoyl-[acp] + H2O | intracellular | 3.1.2.14 | - | -
MNXR2261_i: reduced-riboflavin:NADP+ oxidoreductase | 2 H(+) + riboflavin + NADPH <=> H(+) + reduced riboflavin + NADP(+) | intracellular | 1.5.1.30, 1.5.1.41 | MetaCyc_GIWP_3675_MONOMER or MetaCyc_GIWP_62_MONOMER | -
MNXR62701_i | H(+) + NADPH + selenodiglutathione(2-) <=> H(+) + NADP(+) + glutathione + glutathioselenol(1-) | intracellular | - | - | -
MNXR62703_i | H(+) + NADPH + glutathioselenol(1-) <=> NADP(+) + glutathione + hydrogen selenide | intracellular | - | - | -
MNXR61974_i | H(+) + 2,4-dinitrophenyl-S-glutathione + Cl(-) <=> 1-chloro-2,4-dinitrobenzene + glutathione | intracellular | 2.5.1.18 | MetaCyc_GIWP_1446_MONOMER or MetaCyc_GIWP_3576_MONOMER or MetaCyc_GIWP_3604_MONOMER or MetaCyc_GIWP_1140_MONOMER or MetaCyc_GIWP_1141_MONOMER | -
MNXR20655_i | 2 glutathione + an oxidized glutaredoxin <=> glutathione disulfide(2-) + a reduced glutaredoxin | intracellular | 1.8.4.- | - | -
MNXR24028_i | H2O + arsenite(1-) + an oxidized glutaredoxin <=> a reduced glutaredoxin + arsenate(2-) | intracellular | 1.20.4.1 | MetaCyc_GIWP_2015_MONOMER or MetaCyc_GIWP_2026_MONOMER | -
MNXR37677_i | purine ribonucleoside + arsenate(2-) <=> ribose-1-arsenate + purine nucleobase | intracellular | 2.4.2.1 | MetaCyc_GIWP_3144_MONOMER or MetaCyc_GIWP_3726_MONOMER or MetaCyc_GIWP_525_MONOMER | -
RXN-14029 | a purine 2'-deoxyribonucleoside: + phosphate <=> purine nucleobase + 2-deoxy-alpha-D-ribose 1-phosphate(2-) | intracellular | - | MetaCyc_GIWP_3144_MONOMER or MetaCyc_GIWP_3726_MONOMER or MetaCyc_GIWP_525_MONOMER | -
MNXR37237_i | purine ribonucleoside + phosphate <=> alpha-D-ribose 1-phosphate(2-) + purine nucleobase | intracellular | 2.4.2.1 | MetaCyc_GIWP_3144_MONOMER or MetaCyc_GIWP_3726_MONOMER or MetaCyc_GIWP_525_MONOMER | -
MNXR62674_i | 3 H(+) + selenous acid + AMP + glutathione disulfide(2-) <=> 2 H(+) + adenosine 5'-phosphoselenate + 2 glutathione | intracellular | 1.8.4.9 | - | -
MNXR59599_i: S-(2-Hydroxyacyl)glutathione hydrolase | H2O + S-(2-hydroxyacyl)glutathione <=> glutathione + 2-hydroxy carboxylate | intracellular | 3.1.2.6 | MetaCyc_GIWP_1254_MONOMER or MetaCyc_GIWP_2041_MONOMER | -
MNXR63158_i | glutathione + 4-hydroxynon-2-enal <=> 4-hydroxy-2-nonenal-glutathione conjugate | intracellular | 2.5.1.18 | MetaCyc_GIWP_1446_MONOMER or MetaCyc_GIWP_3576_MONOMER or MetaCyc_GIWP_3604_MONOMER or MetaCyc_GIWP_1140_MONOMER or MetaCyc_GIWP_1141_MONOMER | -
MNXR20437_i | glutathione + RX <=> HX + a glutathione-toxin conjugate | intracellular | 2.5.1.18 | MetaCyc_GIWP_1446_MONOMER or MetaCyc_GIWP_3576_MONOMER or MetaCyc_GIWP_3604_MONOMER or MetaCyc_GIWP_1140_MONOMER or MetaCyc_GIWP_1141_MONOMER | -
MNXR23095_i | glutathione + intracellular S0 <=> S-sulfanylglutathionate(1-) | intracellular | - | - | -
MNXR37333_i | 2 H(+) + 2 S-sulfanylglutathionate(1-) <=> bisorganyltrisulfane + hydrogen sulfide | intracellular | - | - | -
MNXR63990_i | 2 5'-deoxyadenosine + 2 L-methionine zwitterion + a [lipoyl-carrier protein] N6-lipoyl-L-lysine <=> 2 S-adenosyl-L-methionine + a [lipoyl-carrier protein] N6-octanoyl-L-lysine + 2 hydrogen sulfide | intracellular | 2.8.1.8 | MetaCyc_GIWP_777_MONOMER | -
MNXR63877_i | ATP + octanoate + lipoylprotein <=> diphosphate(3-) + AMP + a [lipoyl-carrier protein] N6-octanoyl-L-lysine | intracellular | - | - | -
MNXR63989_i | an octanoyl-[acp] + lipoylprotein <=> a [lipoyl-carrier protein] N6-octanoyl-L-lysine + holo-[acyl-carrier protein] | intracellular | 2.3.1.181 | MetaCyc_GIWP_778_MONOMER | -
MNXR37202_i | (KDO)2-(palmitoleoyl-myristoyl)-lipid A + holo-[acyl-carrier protein] <=> a myristoyl-[acp] + (KDO)2-(palmitoleoyl)-lipid IVA | intracellular | 2.3.1.- | MetaCyc_GIWP_1902_MONOMER | -